bin10.fa_assembly.RAST.mdl (vicru93/Community-scale-metabolic-modelling-in-AD): Phenylalanine, tyrosine and tryptophan biosynthesis
Organism: an organism or community that the file does not name
17 reactions and 25 genes.
The model file names no subsystems; reactions are grouped by the subsystem or pathway that their identifiers have in BiGG, VMH, KEGG or MetaCyc, so a group may be only a fragment of its pathway.

1. (1S,2R)-1-C-(indol-3-yl)glycerol 3-phosphate D-glyceraldehyde-3-phosphate-lyase, EC 4.1.2.8, 4.2.1.20
   Indoleglycerol phosphate <-> Glyceraldehyde3-phosphate + indol  (cytosol)
   Genes: bin10.fa_assembly.RAST.CDS.1841_mRNA and bin10.fa_assembly.RAST.CDS.269_mRNA and bin10.fa_assembly.RAST.CDS.269 and bin10.fa_assembly.RAST.CDS.1841

2. L-serine hydro-lyase (adding indole; L-tryptophan-forming), EC 4.2.1.122, 4.2.1.20
   L-Serine + indol -> H2O + L-Tryptophan  (cytosol)
   Genes: bin10.fa_assembly.RAST.CDS.1841_mRNA and bin10.fa_assembly.RAST.CDS.269_mRNA and bin10.fa_assembly.RAST.CDS.269 and bin10.fa_assembly.RAST.CDS.1841

3. ATP:shikimate 3-phosphotransferase, EC 2.7.1.71
   ATP + Shikimate -> ADP + H+ + 3-phosphoshikimate  (cytosol)
   Genes: bin10.fa_assembly.RAST.CDS.2149 and bin10.fa_assembly.RAST.CDS.2149_mRNA

4. Phosphoenolpyruvate:3-phosphoshikimate 5-O-(1-carboxyvinyl)-transferase, EC 2.5.1.19
   Phosphoenolpyruvate + 3-phosphoshikimate <-> Phosphate + 5-O--1-Carboxyvinyl-3-phosphoshikimate  (cytosol)
   Genes: bin10.fa_assembly.RAST.CDS.278 and bin10.fa_assembly.RAST.CDS.278_mRNA

5. 5-O-(1-Carboxyvinyl)-3-phosphoshikimate phosphate-lyase (chorismate-forming), EC 4.2.3.5
   5-O--1-Carboxyvinyl-3-phosphoshikimate -> Phosphate + Chorismate  (cytosol)
   Genes: bin10.fa_assembly.RAST.CDS.1410_mRNA and bin10.fa_assembly.RAST.CDS.1410

6. Chorismate pyruvate-lyase (amino-accepting), EC 4.1.3.27
   L-Glutamine + Chorismate -> Pyruvate + L-Glutamate + H+ + Anthranilate  (cytosol)
   Genes: bin10.fa_assembly.RAST.CDS.1840_mRNA and bin10.fa_assembly.RAST.CDS.1840

7. Chorismate pyruvatemutase, EC 5.4.99.5
   Chorismate -> Prephenate  (cytosol)
   Genes: (bin10.fa_assembly.RAST.CDS.1342 and bin10.fa_assembly.RAST.CDS.1342_mRNA) or bin10.fa_assembly.RAST.CDS.1340

8. Prephenate:NAD+ oxidoreductase(decarboxylating), EC 1.3.1.12
   NAD + Prephenate -> NADH + CO2 + p-hydroxyphenylpyruvate  (cytosol)
   Genes: bin10.fa_assembly.RAST.CDS.1339 or (bin10.fa_assembly.RAST.CDS.278 and bin10.fa_assembly.RAST.CDS.278_mRNA)

9. Prephenate:NADP+ oxidoreductase(decarboxylating), EC 1.3.1.13
   NADP + Prephenate -> NADPH + CO2 + p-hydroxyphenylpyruvate  (cytosol)
   Genes: bin10.fa_assembly.RAST.CDS.1339

10. prephenate hydro-lyase (decarboxylating; phenylpyruvate-forming), EC 4.2.1.91, 4.2.1.51
   H+ + Prephenate -> H2O + CO2 + Phenylpyruvate  (cytosol)
   Genes: (bin10.fa_assembly.RAST.CDS.1342 and bin10.fa_assembly.RAST.CDS.1342_mRNA) or bin10.fa_assembly.RAST.CDS.1340

11. L-arogenate:2-oxoglutarate aminotransferase, EC 2.6.1.78, 2.6.1.57
   Oxaloacetate + Pretyrosine <-> L-Aspartate + Prephenate  (cytosol)
   Genes: bin10.fa_assembly.RAST.CDS.1341

12. chorismate pyruvate-lyase (amino-accepting; anthranilate-forming), EC 4.1.3.27
   NH3 + Chorismate -> H2O + Pyruvate + H+ + Anthranilate  (cytosol)
   Genes: bin10.fa_assembly.RAST.CDS.1840_mRNA and bin10.fa_assembly.RAST.CDS.1840

13. Shikimate:NADP+ 3-oxidoreductase, EC 1.1.1.25, 1.1.1.282
   NADP + Shikimate <-> NADPH + H+ + 3-Dehydroshikimate  (cytosol)
   Genes: bin10.fa_assembly.RAST.CDS.216_mRNA and bin10.fa_assembly.RAST.CDS.216

14. N-(5-Phospho-beta-D-ribosyl)anthranilate ketol-isomerase, EC 5.3.1.24
   N-5-phosphoribosyl-anthranilate <-> 1-(2-carboxyphenylamino)-1-deoxyribulose 5-phosphate  (cytosol)
   Genes: bin10.fa_assembly.RAST.CDS.268_mRNA and bin10.fa_assembly.RAST.CDS.268

15. Phosphoenolpyruvate:D-erythrose-4-phosphate C-(1-carboxyvinyl)transferase (phosphate hydrolysing, 2-carboxy-2-oxoethyl-forming), EC 4.1.2.15, 2.5.1.54
   H2O + Phosphoenolpyruvate + D-Erythrose4-phosphate -> Phosphate + DAHP  (cytosol)
   Genes: bin10.fa_assembly.RAST.CDS.1340

16. 2-Dehydro-3-deoxy-D-arabino-heptonate 7-phosphate phosphate-lyase (cyclyzing), EC 4.2.3.4
   DAHP -> Phosphate + 5-Dehydroquinate  (cytosol)
   Genes: bin10.fa_assembly.RAST.CDS.264_mRNA and bin10.fa_assembly.RAST.CDS.264

17. 3-Dehydroquinate hydro-lyase, EC 4.2.1.10
   5-Dehydroquinate -> H2O + 3-Dehydroshikimate  (cytosol)
   Genes: bin10.fa_assembly.RAST.CDS.1200 and bin10.fa_assembly.RAST.CDS.1200_mRNA

Genes: bin10.fa_assembly.RAST.CDS.1841_mRNA, bin10.fa_assembly.RAST.CDS.269_mRNA, bin10.fa_assembly.RAST.CDS.269, bin10.fa_assembly.RAST.CDS.1841, bin10.fa_assembly.RAST.CDS.2149, bin10.fa_assembly.RAST.CDS.2149_mRNA, bin10.fa_assembly.RAST.CDS.1339, bin10.fa_assembly.RAST.CDS.278, bin10.fa_assembly.RAST.CDS.278_mRNA, bin10.fa_assembly.RAST.CDS.264_mRNA, bin10.fa_assembly.RAST.CDS.264, bin10.fa_assembly.RAST.CDS.1840_mRNA, bin10.fa_assembly.RAST.CDS.1840, bin10.fa_assembly.RAST.CDS.1342, bin10.fa_assembly.RAST.CDS.1342_mRNA, bin10.fa_assembly.RAST.CDS.1340, bin10.fa_assembly.RAST.CDS.216_mRNA, bin10.fa_assembly.RAST.CDS.216, bin10.fa_assembly.RAST.CDS.1410_mRNA, bin10.fa_assembly.RAST.CDS.1410, bin10.fa_assembly.RAST.CDS.1341, bin10.fa_assembly.RAST.CDS.268_mRNA, bin10.fa_assembly.RAST.CDS.268, bin10.fa_assembly.RAST.CDS.1200, bin10.fa_assembly.RAST.CDS.1200_mRNA